P1_H7 (Mvgnu/glyclact): 4 hydroxyphenylacetate catabolism
Organism: an organism or community that the file does not name
11 reactions and 8 genes.
The model file names no subsystems; reactions are grouped by the subsystem or pathway that their identifiers have in BiGG, VMH, KEGG or MetaCyc, so a group may be only a fragment of its pathway.

- 4-Hydroxyphenylacetate + FADH2 + O2 -> 3-4-Dihydroxyphenylacetate + FAD + H2O in the cytosol. 4 hydroxyphenylacetate 3 monooxygenase FADH2 (EC 1.14.14.9), encoded by HAJMIJPP_03232. MetaNetX MNXR95018.
- 3-4-Dihydroxyphenylacetate + O2 -> 2-Hydroxy-5-carboxymethylmuconate-Semialdehyde + H+ in the cytosol. 3 4 dihydroxyphenylacetate 2 3 dioxygenase (EC 1.13.11.15), encoded by HAJMIJPP_03238. Rhea 15633, 15634; KEGG R03303; MetaNetX MNXR94835.
- 2-Hydroxy-5-carboxymethylmuconate-Semialdehyde + H2O + NAD+ -> 5-Carboxymethyl-2-hydroxymuconate + 2 H+ + NADH in the cytosol. 4 carboxy 2 hydroxymuconate 6 semialdehyde dehydrogenase (EC 1.1.1.312, 1.2.1.60), encoded by HAJMIJPP_03239. Rhea 15681, 15682; KEGG R04418; MetaNetX MNXR94997.
- 5-Carboxymethyl-2-hydroxymuconate -> 5-Carboxy-2-oxohept-3-enedioate in the cytosol. 5 carboxymethyl 2 hydroxymuconate delta isomerase (EC 5.3.3.10), encoded by HAJMIJPP_03237. KEGG R04379; MetaNetX MNXR142618.
- 5-Carboxy-2-oxohept-3-enedioate + H+ -> 2-Hydroxyhepta-2-4-dienedioate + CO2 in the cytosol. 5 carboxy 2 oxohept 3 enedioate decarboxylation, encoded by HAJMIJPP_03240. MetaNetX MNXR142617.
- 2-Hydroxyhepta-2-4-dienedioate + H2O -> 4-Hydroxy-2-ketopimelate in the cytosol. 2hh24dd hydratase, encoded by HAJMIJPP_03236. MetaNetX MNXR94799.
- 4-Hydroxy-2-ketopimelate -> Pyruvate + Succinic semialdehyde in the cytosol. 4h2kpi Lyase (EC 4.1.2.52), encoded by HAJMIJPP_03235. Rhea 25788, 25789; KEGG R01645; MetaNetX MNXR95000.
- 4 Hydroxyphenylacetic acid C8H8O3 + FADH2 + O2 -> 3-4-Dihydroxyphenylacetate + FAD + H2O in the cytosol. 4 hydroxyphenylacetate 3 monooxygenase FADH2 (EC 1.14.14.9), encoded by HAJMIJPP_03232. Rhea 30595, 30596; MetaNetX MNXR137946.
- 3-4-Dihydroxyphenylacetate + O2 -> 2-Hydroxy-5-carboxymethylmuconate-Semialdehyde + H+ in the cytosol. 3 4 dihydroxyphenylacetate 2 3 dioxygenase (EC 1.13.11.15), encoded by HAJMIJPP_03238. Rhea 15633, 15634; KEGG R03303; MetaNetX MNXR94835.
- 4 Hydroxyphenylacetic acid C8H8O3 + H+ + NADH + O2 -> 3-4-Dihydroxyphenylacetate + H2O + NAD+ in the cytosol. 4 hydroxyphenylacetate 3 monooxygenase nadh (EC 1.14.14.9), encoded by HAJMIJPP_03231 or HAJMIJPP_03232. Rhea 16681, 16682; KEGG R02698; MetaNetX MNXR137947.
- 4-Hydroxyphenylacetate + H+ + NADH + O2 -> 3-4-Dihydroxyphenylacetate + H2O + NAD+ in the cytosol. 4 hydroxyphenylacetate 3 monooxygenase nadh (EC 1.14.14.9), encoded by HAJMIJPP_03231 or HAJMIJPP_03232 or (HAJMIJPP_03231 and HAJMIJPP_03232). MetaNetX MNXR95019.

Genes: HAJMIJPP_03236, HAJMIJPP_03238, HAJMIJPP_03235, HAJMIJPP_03232, HAJMIJPP_03231, HAJMIJPP_03239, HAJMIJPP_03237, HAJMIJPP_03240